Glycolysis / Gluconeogenesis in Saccharomyces cerevisiae S288C
Subsystem of Results_151006_Anaerobic_0.25_iMM904_NADcorrected_1127_FTHFLm_Rintala_Anaerobic_g_m_n_c (tlawrence3/Tasmanian-Devil), a genome-scale metabolic model of Saccharomyces cerevisiae S288C. It holds 15 reactions and 30 genes.
The model file names no subsystems; reactions are grouped by the subsystem or pathway that their identifiers have in BiGG, VMH, KEGG or MetaCyc, so a group may be only a fragment of its pathway.

1. Aldehyde dehydrogenase  acetylaldehyde  NAD   mitochondrial, EC 1.2.1.3, 1.2.1.5
   Acetaldehyde -> Acetate  (mitochondrion)
   Genes: ALD4

2. Enolase, EC 4.2.1.11
   D Glycerate 2 phosphate <-> Phosphoenolpyruvate  (cytosol)
   Genes: ERR2 or ENO1 or ENO2 or ERR1 or ERR3

3. Pyruvate kinase, EC 2.7.1.40
   Phosphoenolpyruvate -> Pyruvate  (cytosol)
   Genes: CDC19 or PYK2

4. Glucose 6 phosphate isomerase, EC 5.3.1.9
   beta D glucose 6 phosphate <-> D Fructose 6 phosphate  (cytosol)
   Genes: PGI1

5. Phosphofructokinase, EC 2.7.1.11
   D Fructose 6 phosphate -> D Fructose 1 6 bisphosphate  (cytosol)
   Genes: PFK1 and PFK2

6. Fructose-bisphosphate aldolase, EC 4.1.2.13
   D Fructose 1 6 bisphosphate <-> Dihydroxyacetone_phosphate + Glyceraldehyde 3 phosphate  (cytosol)
   Genes: FBA1

7. Triose-phosphate isomerase, EC 5.3.1.1
   Dihydroxyacetone_phosphate <-> Glyceraldehyde 3 phosphate  (cytosol)
   Genes: TPI1

8. Glyceraldehyde-3-phosphate dehydrogenase, EC 1.2.1.12, 1.2.1.59
   Glyceraldehyde 3 phosphate <-> 3 Phospho D glyceroyl phosphate  (cytosol)
   Genes: TDH1 or TDH2 or TDH3

9. Phosphoglycerate kinase, EC 2.7.2.3
   3 Phospho D glycerate <-> 3 Phospho D glyceroyl phosphate  (cytosol)
   Genes: PGK1

10. Glucose-6-phosphate isomerase, EC 5.3.1.9
   D Glucose 6 phosphate <-> D Fructose 6 phosphate  (cytosol)
   Genes: PGI1

11. Glycogen phosphorylase
   Glycogen -> D Glucose 1 phosphate  (cytosol)
   Genes: GPH1

12. Hexokinase (D-glucose:ATP), EC 2.7.1.1, 2.7.1.2
   D_Glucose -> D Glucose 6 phosphate  (cytosol)
   Genes: HXK1 or HXK2 or GLK1

13. Malate dehydrogenase  peroxisomal, EC 1.1.1.299, 1.1.1.37
   L_Malate <-> Oxaloacetate  (peroxisome)
   Genes: MDH3

14. Pyruvate dehydrogenase, EC 1.2.1, 1.2.1.51, 1.2.4.1
   Coenzyme_A + Pyruvate -> Acetyl_CoA + CO2  (mitochondrion)
   Genes: (PDB1 and PDA1) and LAT1 and LPD1 and PDX1

15. Phosphoglycerate mutase, EC 5.4.2.1, 5.4.2.11, 5.4.2.12
   D Glycerate 2 phosphate <-> 3 Phospho D glycerate  (cytosol)
   Genes: GPM1 or GPM2 or GPM3